A KEGG organism pathway
Organism: Streptococcus agalactiae COH1 (Prokaryotes > Bacteria > Bacilli > Streptococcus)
Genes are placed on KEGG's reference pathway by orthology. The organism may not use every step.

Reaction sequence 1:
1. Pyruvate + Thiamin diphosphate => 2-(alpha-Hydroxyethyl)thiamine diphosphate. Pyruvate + Thiamin diphosphate <=> 2-(alpha-Hydroxyethyl)thiamine diphosphate + CO2 (R00014, EC 1.2.4.1). Catalysed by pyruvate dehydrogenase E1 component subunit alpha: GBSCOH1_0805; pyruvate dehydrogenase E1 component subunit beta: GBSCOH1_0806.
2. 2-(alpha-Hydroxyethyl)thiamine diphosphate + Enzyme N6-(lipoyl)lysine <=> [Dihydrolipoyllysine-residue acetyltransferase] S-acetyldihydrolipoyllysine + Thiamin diphosphate (R03270, EC 1.2.4.1). Catalysed by pyruvate dehydrogenase E1 component subunit alpha: GBSCOH1_0805; pyruvate dehydrogenase E1 component subunit beta: GBSCOH1_0806.
3. [Dihydrolipoyllysine-residue acetyltransferase] S-acetyldihydrolipoyllysine <=> Acetyl-CoA + Enzyme N6-(dihydrolipoyl)lysine. Acetyl-CoA + Enzyme N6-(dihydrolipoyl)lysine <=> CoA + [Dihydrolipoyllysine-residue acetyltransferase] S-acetyldihydrolipoyllysine (R02569, EC 2.3.1.12). Catalysed by pyruvate dehydrogenase E2 component (dihydrolipoyllysine-residue acetyltransferase): GBSCOH1_0807.
Alternative to steps 1-3: Pyruvate => Acetyl-CoA. Pyruvate + CoA + NAD+ <=> Acetyl-CoA + CO2 + NADH + H+ (R00209, EC 1.2.1.104). Catalysed by pyruvate dehydrogenase E1 component subunit alpha: GBSCOH1_0805; pyruvate dehydrogenase E1 component subunit beta: GBSCOH1_0806; dihydrolipoyl dehydrogenase: GBSCOH1_0808; pyruvate dehydrogenase E2 component (dihydrolipoyllysine-residue acetyltransferase): GBSCOH1_0807.
4. Enzyme N6-(dihydrolipoyl)lysine <=> Enzyme N6-(lipoyl)lysine. Enzyme N6-(dihydrolipoyl)lysine + NAD+ <=> Enzyme N6-(lipoyl)lysine + NADH + H+ (R07618, EC 1.8.1.4). Catalysed by dihydrolipoyl dehydrogenase: GBSCOH1_0808.

This pathway is Citrate cycle (TCA cycle) - Streptococcus agalactiae COH1.
KEGG pathway sagt00020
Class: Metabolism > Carbohydrate metabolism

Modules complete in this genome:
Pyruvate oxidation, pyruvate => acetyl-CoA (M00307)
